One subsystem of output_orthofinder_from_LF82 (PaulineGHG/aucomana), a genome-scale metabolic model of an organism or community that the file does not name: 4 reactions and 5 genes.

1. Isochorismate synthase entC
   chorismate <=> isochorismate  (cytosol)
   Genes: (UTI89_C2549) or (UTI89_C0595)

2. O-succinylbenzoate synthase
   (1R,6R)-6-hydroxy-2-succinylcyclohexa-2,4-diene-1-carboxylate => 2-succinylbenzoate + H2O  (cytosol)
   Genes: UTI89_C2544

3. 2-succinylbenzoate--CoA ligase
   2-succinylbenzoate + CoA + ATP => 4-(2'-carboxyphenyl)-4-oxobutyryl-CoA + AMP + diphosphate  (cytosol)
   Genes: UTI89_C2543

4. Naphthoate synthase
   H+ + 4-(2'-carboxyphenyl)-4-oxobutyryl-CoA => 1,4-dihydroxy-2-naphthoyl-CoA + H2O  (cytosol)
   Genes: UTI89_C2545

Subsystem: 2-carboxy-1,4-naphthoquinol biosynthesis